One subsystem of SRR9206220.asm1 (Gibbons-Lab/2021_microbiome_course_data), a genome-scale metabolic model of an organism or community that the file does not name: 5 reactions and 2 genes.
The model file names no subsystems; reactions are grouped by the subsystem or pathway that their identifiers have in BiGG, VMH, KEGG or MetaCyc, so a group may be only a fragment of its pathway.

1. Acyl Carrier Protein Synthase, EC 3.6.1.-
   CoA + H2O -> 2 H+ + Pantetheine 4'-phosphate + Adenosine 3',5'-bisphosphate  (cytosol)

2. Hydroxymethylpyrimidine kinase (CTP)
   4-Amino-5-hydroxymethyl-2-methylpyrimidine + CTP -> 4-Amino-2-methyl-5-phosphomethylpyrimidine + CDP + H+  (cytosol)
   Genes: k141_57_2

3. Hydroxymethylpyrimidine kinase (UTP)
   4-Amino-5-hydroxymethyl-2-methylpyrimidine + UTP -> 4-Amino-2-methyl-5-phosphomethylpyrimidine + H+ + UDP  (cytosol)
   Genes: k141_57_2

4. Hydroxymethylpyrimidine kinase (GTP)
   4-Amino-5-hydroxymethyl-2-methylpyrimidine + GTP -> 4-Amino-2-methyl-5-phosphomethylpyrimidine + GDP + H+  (cytosol)
   Genes: k141_57_2

5. 5,10-methylenetetrahydrofolate reductase (FADH2), EC 1.7.99.5
   FADH2 + H+ + 5,10-Methylenetetrahydrofolate -> 5-Methyltetrahydrofolate + FAD  (cytosol)
   Genes: k141_2250_1

Genes: k141_57_2, k141_2250_1

Subsystem: Vitamins and Cofactor Biosynthesis